A KEGG organism pathway
Organism: Grus americana (Whooping crane) (Eukaryotes > Animals > Birds > other Neoaves)
Derived from the reference map by orthology, which does not show that the pathway is active here.
Only part of this genome's gene assignments is listed here.

Reaction sequence 1 (genes listed for only part of it)
Step 1: D-Fructose 6-phosphate + D-Glyceraldehyde 3-phosphate <=> D-Erythrose 4-phosphate + D-Xylulose 5-phosphate (R01067, EC 2.2.1.1). Catalysed by transketolase: TKT (129211142).
Step 2: D-Erythrose 4-phosphate + D-Fructose 6-phosphate <=> Sedoheptulose 7-phosphate + D-Glyceraldehyde 3-phosphate. Sedoheptulose 7-phosphate + D-Glyceraldehyde 3-phosphate <=> D-Erythrose 4-phosphate + D-Fructose 6-phosphate (R08575, EC 2.2.1.2). Catalysed by transaldolase: TALDO1 (129206779).
Step 3: Sedoheptulose 7-phosphate + D-Glyceraldehyde 3-phosphate <=> D-Ribose 5-phosphate + D-Xylulose 5-phosphate (R01641, EC 2.2.1.1). Catalysed by transketolase: TKT.
Step 4: D-Xylulose 5-phosphate <=> D-Ribulose 5-phosphate. Reaction R01529.
Step 5: D-Ribulose 5-phosphate <=> D-Ribose 5-phosphate. D-Ribose 5-phosphate <=> D-Ribulose 5-phosphate (R01056, EC 5.3.1.6). Catalysed by ribose 5-phosphate isomerase A: RPIA (129206258).

Reaction sequence 2
Step 1: beta-D-Glucose 6-phosphate <=> D-Glucono-1,5-lactone 6-phosphate. beta-D-Glucose 6-phosphate + NADP+ <=> D-Glucono-1,5-lactone 6-phosphate + NADPH + H+ (R02736, EC 1.1.1.363, 1.1.1.49). Catalysed by hexose-6-phosphate dehydrogenase: H6PD (129215751).
Step 2: D-Glucono-1,5-lactone 6-phosphate <=> 6-Phospho-D-gluconate. D-Glucono-1,5-lactone 6-phosphate + H2O <=> 6-Phospho-D-gluconate (R02035, EC 3.1.1.31). Catalysed by hexose-6-phosphate dehydrogenase: H6PD.
Step 3: 6-Phospho-D-gluconate <=> D-Ribulose 5-phosphate. 6-Phospho-D-gluconate + NADP+ <=> D-Ribulose 5-phosphate + CO2 + NADPH + H+ (R01528, EC 1.1.1.44). Catalysed by 6-phosphogluconate dehydrogenase: PGD (129215726). Alternatively: 6-Phospho-D-gluconate + NAD+ <=> D-Ribulose 5-phosphate + CO2 + NADH + H+ (R10221, EC 1.1.1.343). Catalysed by 6-phosphogluconate dehydrogenase: PGD.

Reaction sequence 3 (genes listed for only part of it)
Step 1: CO2 + D-Ribulose 1,5-bisphosphate <=> 3-Phospho-D-glycerate. Reaction R00024.
Step 2: 3-Phospho-D-glycerate <=> 3-Phospho-D-glyceroyl phosphate. ATP + 3-Phospho-D-glycerate <=> ADP + 3-Phospho-D-glyceroyl phosphate (R01512, EC 2.7.2.3). Catalysed by phosphoglycerate kinase: 129211709.
Step 3: 3-Phospho-D-glyceroyl phosphate <=> D-Glyceraldehyde 3-phosphate. D-Glyceraldehyde 3-phosphate + Orthophosphate + NAD+ <=> 3-Phospho-D-glyceroyl phosphate + NADH + H+ (R01061, EC 1.2.1.12). Catalysed by glyceraldehyde 3-phosphate dehydrogenase (phosphorylating): GAPDH (129205860).
Step 4: D-Glyceraldehyde 3-phosphate <=> Glycerone phosphate (R01015, EC 5.3.1.1). Catalysed by triosephosphate isomerase (TIM): TPI1 (129201518).
Step 5: D-Glyceraldehyde 3-phosphate + Glycerone phosphate <=> D-Fructose 1,6-bisphosphate. D-Fructose 1,6-bisphosphate <=> Glycerone phosphate + D-Glyceraldehyde 3-phosphate (R01068, EC 4.1.2.13). Catalysed by fructose-bisphosphate aldolase, class I: ALDOA (129199008), ALDOB (129199597), ALDOC (129214995).
Step 6: D-Fructose 1,6-bisphosphate <=> D-Fructose 6-phosphate. Reaction R00762.
Step 7: D-Fructose 6-phosphate + D-Glyceraldehyde 3-phosphate <=> D-Erythrose 4-phosphate + D-Xylulose 5-phosphate. Reaction R01067 (TKT), as in step 1 of reaction sequence 1.
Step 8: D-Erythrose 4-phosphate + Glycerone phosphate <=> Sedoheptulose 1,7-bisphosphate. Sedoheptulose 1,7-bisphosphate <=> Glycerone phosphate + D-Erythrose 4-phosphate (R01829, EC 4.1.2.13). Catalysed by fructose-bisphosphate aldolase, class I: ALDOA, ALDOB, ALDOC.
Step 9: From the product of step 7: D-Erythrose 4-phosphate + D-Fructose 6-phosphate <=> Sedoheptulose 7-phosphate + D-Glyceraldehyde 3-phosphate. Reaction R08575 (TALDO1), as in step 2 of reaction sequence 1.
Step 10: From the product of step 8: Sedoheptulose 1,7-bisphosphate <=> Sedoheptulose 7-phosphate. Reaction R01845.
Step 11: Sedoheptulose 7-phosphate + D-Glyceraldehyde 3-phosphate <=> D-Ribose 5-phosphate + D-Xylulose 5-phosphate. Reaction R01641 (TKT), as in step 3 of reaction sequence 1.
Step 12: D-Ribose 5-phosphate <=> D-Ribulose 5-phosphate. Reaction R01056 (RPIA), as in step 5 of reaction sequence 1.
Step 13: From the product of step 11: D-Xylulose 5-phosphate <=> D-Ribulose 5-phosphate. Reaction R01529.
Step 14: D-Ribulose 5-phosphate <=> D-Ribulose 1,5-bisphosphate. Reaction R01523.

Reaction sequence 4 (genes listed for only part of it)
Step 1: beta-D-Glucose 6-phosphate <=> D-Glucono-1,5-lactone 6-phosphate. Reaction R02736 (H6PD), as in step 1 of reaction sequence 2.
Step 2: D-Glucono-1,5-lactone 6-phosphate <=> 6-Phospho-D-gluconate. Reaction R02035 (H6PD), as in step 2 of reaction sequence 2.
Step 3: 6-Phospho-D-gluconate <=> D-Ribulose 5-phosphate. Reaction R01528 (PGD), as in step 3 of reaction sequence 2. Alternatively: Reaction R10221 (PGD), as in step 3 of reaction sequence 2.
Step 4: D-Ribulose 5-phosphate <=> D-Xylulose 5-phosphate. Reaction R01529.
Step 5: From the product of step 3: D-Ribulose 5-phosphate <=> D-Ribose 5-phosphate. Reaction R01056 (RPIA), as in step 5 of reaction sequence 1.
Step 6: D-Ribose 5-phosphate + D-Xylulose 5-phosphate <=> Sedoheptulose 7-phosphate + D-Glyceraldehyde 3-phosphate. Reaction R01641 (TKT), as in step 3 of reaction sequence 1.
Step 7: Sedoheptulose 7-phosphate + D-Glyceraldehyde 3-phosphate <=> D-Erythrose 4-phosphate + D-Fructose 6-phosphate. Reaction R08575 (TALDO1), as in step 2 of reaction sequence 1.
Step 8: D-Erythrose 4-phosphate + D-Xylulose 5-phosphate <=> D-Fructose 6-phosphate + D-Glyceraldehyde 3-phosphate. Reaction R01067 (TKT), as in step 1 of reaction sequence 1.
Step 9: D-Fructose 6-phosphate <=> alpha-D-Glucose 6-phosphate. alpha-D-Glucose 6-phosphate <=> D-Fructose 6-phosphate (R13199, EC 5.3.1.9). Catalysed by glucose-6-phosphate isomerase: GPI (129212281).
Step 10: alpha-D-Glucose 6-phosphate <=> beta-D-Glucose 6-phosphate (R02739, EC 5.3.1.9). Catalysed by glucose-6-phosphate isomerase: GPI.

Further reactions
* Acetyl-CoA <=> Malonyl-CoA. ATP + Acetyl-CoA + HCO3- <=> ADP + Orthophosphate + Malonyl-CoA (R00742, EC 6.4.1.2). Catalysed by acetyl-CoA carboxylase / biotin carboxylase 2: ACACB (129213843); acetyl-CoA carboxylase / biotin carboxylase 1: ACACA (129215208).
* 3-Hydroxypropionyl-CoA <=> Propenoyl-CoA. 3-Hydroxypropionyl-CoA <=> Propenoyl-CoA + H2O (R03045, EC 4.2.1.17). Catalysed by enoyl-CoA hydratase: ECHS1 (129208808); enoyl-CoA hydratase / 3-hydroxyacyl-CoA dehydrogenase / 3,2-trans-enoyl-CoA isomerase: EHHADH (129209875); enoyl-CoA hydratase / long-chain 3-hydroxyacyl-CoA dehydrogenase: HADHA (129204710).
* Propanoyl-CoA <=> (S)-Methylmalonyl-CoA. ATP + Propanoyl-CoA + HCO3- <=> ADP + Orthophosphate + (S)-Methylmalonyl-CoA (R01859, EC 6.4.1.3). Catalysed by propionyl-CoA carboxylase alpha subunit: PCCA (129204687); propionyl-CoA carboxylase beta subunit: PCCB (129210294).
* (R)-Methylmalonyl-CoA <=> Succinyl-CoA (R00833, EC 5.4.99.2). Catalysed by methylmalonyl-CoA mutase: MMUT (129204416).
* Succinate <=> Fumarate. Quinone + Succinate <=> Hydroquinone + Fumarate (R02164, EC 1.3.5.1). Catalysed by succinate dehydrogenase (ubiquinone) flavoprotein subunit: SDHA (129202234); succinate dehydrogenase (ubiquinone) iron-sulfur subunit: SDHB (129215886); succinate dehydrogenase (ubiquinone) cytochrome b560 subunit: SDHC (129197561).
* Fumarate <=> (S)-Malate. (S)-Malate <=> Fumarate + H2O (R01082, EC 4.2.1.2). Catalysed by fumarate hydratase, class II: FH (129202211).
* Crotonoyl-CoA <=> (S)-3-Hydroxybutanoyl-CoA. (S)-3-Hydroxybutanoyl-CoA <=> Crotonoyl-CoA + H2O (R03026, EC 4.2.1.17). Catalysed by enoyl-CoA hydratase: ECHS1; enoyl-CoA hydratase / 3-hydroxyacyl-CoA dehydrogenase / 3,2-trans-enoyl-CoA isomerase: EHHADH; enoyl-CoA hydratase / long-chain 3-hydroxyacyl-CoA dehydrogenase: HADHA.
* (S)-3-Hydroxybutanoyl-CoA <=> Acetoacetyl-CoA. (S)-3-Hydroxybutanoyl-CoA + NAD+ <=> Acetoacetyl-CoA + NADH + H+ (R01975, EC 1.1.1.35). Catalysed by 3-hydroxyacyl-CoA dehydrogenase: HADH (129206037); enoyl-CoA hydratase / 3-hydroxyacyl-CoA dehydrogenase / 3,2-trans-enoyl-CoA isomerase: EHHADH.
* Acetoacetyl-CoA <=> Acetyl-CoA. 2 Acetyl-CoA <=> CoA + Acetoacetyl-CoA (R00238, EC 2.3.1.9). Catalysed by acetyl-CoA C-acetyltransferase: ACAT1 (129198902), ACAT2 (129204380).
* Pyruvate <=> Oxaloacetate. ATP + Pyruvate + HCO3- <=> ADP + Orthophosphate + Oxaloacetate (R00344, EC 6.4.1.1). Catalysed by pyruvate carboxylase: PC (129198761).
* Oxaloacetate <=> (S)-Malate. (S)-Malate + NAD+ <=> Oxaloacetate + NADH + H+ (R00342, EC 1.1.1.37). Catalysed by malate dehydrogenase: MDH1 (129204523); malate dehydrogenase: MDH2 (129215119).
* 2-Oxoglutarate <=> Isocitrate. Isocitrate + NADP+ <=> 2-Oxoglutarate + CO2 + NADPH + H+ (R00267, EC 1.1.1.42). Catalysed by isocitrate dehydrogenase: IDH1 (129208306), IDH2 (129210566).
* Isocitrate <=> cis-Aconitate. Isocitrate <=> cis-Aconitate + H2O (R01900, EC 4.2.1.3). Catalysed by aconitate hydratase: ACO1 (129199147), ACO2 (129201811).
* cis-Aconitate <=> Citrate. Citrate <=> cis-Aconitate + H2O (R01325, EC 4.2.1.3). Catalysed by aconitate hydratase: ACO1, ACO2.
* Citrate <=> Acetyl-CoA. ATP + Citrate + CoA <=> ADP + Orthophosphate + Acetyl-CoA + Oxaloacetate (R00352, EC 2.3.3.8). Catalysed by ATP citrate (pro-S)-lyase: ACLY (129195402).
* Oxaloacetate + Acetyl-CoA <=> Citrate. Citrate + CoA <=> Acetyl-CoA + H2O + Oxaloacetate (R00351, EC 2.3.3.1). Catalysed by citrate synthase: CS (129198148).
* Isocitrate <=> Oxalosuccinate. Isocitrate + NADP+ <=> Oxalosuccinate + NADPH + H+ (R01899, EC 1.1.1.42). Catalysed by isocitrate dehydrogenase: IDH1, IDH2.
* Oxalosuccinate <=> 2-Oxoglutarate. Oxalosuccinate <=> 2-Oxoglutarate + CO2 (R00268, EC 1.1.1.42). Catalysed by isocitrate dehydrogenase: IDH1, IDH2.
* 2-Oxoglutarate <=> L-Glutamate. L-Glutamate + NADP+ + H2O <=> 2-Oxoglutarate + Ammonia + NADPH + H+ (R00248, EC 1.4.1.3). Catalysed by glutamate dehydrogenase (NAD(P)+): GLUD1 (129208615).
* Glutaryl-CoA <=> Crotonoyl-CoA. Glutaryl-CoA + Electron-transferring flavoprotein <=> Crotonoyl-CoA + Reduced electron-transferring flavoprotein + CO2 (R02488, EC 1.3.8.6). Catalysed by glutaryl-CoA dehydrogenase: GCDH (129198558).
* Glycine <=> L-Serine. 5,10-Methylenetetrahydrofolate + Glycine + H2O <=> Tetrahydrofolate + L-Serine (R00945, EC 2.1.2.1). Catalysed by glycine hydroxymethyltransferase: SHMT2 (129198165), SHMT1 (129213165).
* L-Serine <=> Hydroxypyruvate. L-Serine + Glyoxylate <=> Hydroxypyruvate + Glycine (R00588, EC 2.6.1.45). Catalysed by alanine-glyoxylate transaminase / serine-glyoxylate transaminase / serine-pyruvate transaminase: AGXT (129209940).
* Hydroxypyruvate <=> D-Glycerate. D-Glycerate + NAD+ <=> Hydroxypyruvate + NADH + H+ (R01388, EC 1.1.1.81). Catalysed by glyoxylate/hydroxypyruvate reductase: GRHPR (129199133).
* D-Glycerate <=> 2-Phospho-D-glycerate. D-Glycerate + ATP <=> 2-Phospho-D-glycerate + ADP (R08572, EC 2.7.1.165). Catalysed by glycerate 2-kinase: GLYCTK (129211215).
* 2-Phospho-D-glycerate <=> Phosphoenolpyruvate. 2-Phospho-D-glycerate <=> Phosphoenolpyruvate + H2O (R00658, EC 4.2.1.11). Catalysed by enolase 1/2/3: ENO2 (129201567), ENO1 (129215755).
* 5-Carboxy-2-pentenoyl-CoA <=> (3S)-3-Hydroxyadipyl-CoA. 5-Carboxy-2-pentenoyl-CoA + H2O <=> (3S)-3-Hydroxyadipyl-CoA (R06942, EC 4.2.1.17). Catalysed by enoyl-CoA hydratase: ECHS1; enoyl-CoA hydratase / 3-hydroxyacyl-CoA dehydrogenase / 3,2-trans-enoyl-CoA isomerase: EHHADH; enoyl-CoA hydratase / long-chain 3-hydroxyacyl-CoA dehydrogenase: HADHA.
* (3S)-3-Hydroxyadipyl-CoA <=> 3-Oxoadipyl-CoA. (3S)-3-Hydroxyadipyl-CoA + NAD+ <=> 3-Oxoadipyl-CoA + NADH + H+ (R06941, EC 1.1.1.35). Catalysed by 3-hydroxyacyl-CoA dehydrogenase: HADH; enoyl-CoA hydratase / 3-hydroxyacyl-CoA dehydrogenase / 3,2-trans-enoyl-CoA isomerase: EHHADH.
* Oxaloacetate <=> L-Aspartate. L-Aspartate + 2-Oxoglutarate <=> Oxaloacetate + L-Glutamate (R00355, EC 2.6.1.1). Catalysed by aspartate aminotransferase, cytoplasmic: GOT1 (129208819); aspartate aminotransferase, mitochondrial: GOT2 (129212230).
* Pyruvate <=> L-Alanine. L-Alanine + 2-Oxoglutarate <=> Pyruvate + L-Glutamate (R00258, EC 2.6.1.2). Catalysed by alanine transaminase: GPT2 (129212200).
* Acetate <=> Acetyl-CoA. ATP + Acetate + CoA <=> AMP + Diphosphate + Acetyl-CoA (R00235, EC 6.2.1.1). Catalysed by acetyl-CoA synthetase: ACSS1 (129204029), 129206838, ACSS2 (129214054).
* (2R)-3-Sulfolactate <=> 3-Sulfopyruvate. (2R)-3-Sulfolactate + NAD+ <=> 3-Sulfopyruvate + NADH + H+ (R07136, EC 1.1.1.37). Catalysed by malate dehydrogenase: MDH1; malate dehydrogenase: MDH2.
* 3-Oxopropanoate <=> Acetyl-CoA. 3-Oxopropanoate + CoA + NAD+ <=> Acetyl-CoA + CO2 + NADH + H+ (R00705, EC 1.2.1.18, 1.2.1.27). Catalysed by malonate-semialdehyde dehydrogenase (acetylating) / methylmalonate-semialdehyde dehydrogenase: ALDH6A1 (129206931).
* 3-Oxopropanoate <=> Acetyl-CoA. 3-Oxopropanoate + CoA + NADP+ <=> Acetyl-CoA + CO2 + NADPH + H+ (R00706, EC 1.2.1.18). Catalysed by malonate-semialdehyde dehydrogenase (acetylating) / methylmalonate-semialdehyde dehydrogenase: ALDH6A1.
* Glycerone <=> Glycerone phosphate. ATP + Glycerone <=> ADP + Glycerone phosphate (R01011, EC 2.7.1.29). Catalysed by triose/dihydroxyacetone kinase / FAD-AMP lyase (cyclizing): TKFC (129207354).
* D-Fructose 6-phosphate <=> D-Fructose 1,6-bisphosphate. ATP + D-Fructose 6-phosphate <=> ADP + D-Fructose 1,6-bisphosphate (R00756, EC 2.7.1.11). Catalysed by 6-phosphofructokinase 1: PFKM (129198014), PFKP (129202499), PFKL (129209898).
* Acetaldehyde <=> Acetate. Acetaldehyde + NAD+ + H2O <=> Acetate + NADH + H+ (R00710, EC 1.2.1.3). Catalysed by aldehyde dehydrogenase family 9 member A1: ALDH9A1 (129209267); aldehyde dehydrogenase family 7 member A1: ALDH7A1 (129199522).
* Ethylene oxide <=> Ethylene glycol. Ethylene oxide + H2O <=> Ethylene glycol (R05842, EC 3.3.2.10). Catalysed by soluble epoxide hydrolase / lipid-phosphate phosphatase: EPHX2 (129204057).
* Glycolate <=> Glyoxylate. Glycolate + NADP+ <=> Glyoxylate + NADPH + H+ (R00465, EC 1.1.1.79). Catalysed by glyoxylate/hydroxypyruvate reductase: GRHPR.
* Glycolate <=> Glyoxylate. Glycolate + Oxygen <=> Glyoxylate + Hydrogen peroxide (R00475, EC 1.1.3.15). Catalysed by (S)-2-hydroxy-acid oxidase: HAO2 (129201968), HAO1 (129204770).
* Succinate <=> Succinyl-CoA. ITP + Succinate + CoA <=> IDP + Orthophosphate + Succinyl-CoA (R00727, EC 6.2.1.4). Catalysed by succinyl-CoA synthetase alpha subunit: SUCLG1 (129205880); succinyl-CoA synthetase beta subunit: SUCLA2 (129209065), SUCLG2 (129211421).
* Fumarate + Acetoacetate <=> 4-Fumarylacetoacetate. Acetoacetate + Fumarate <=> 4-Fumarylacetoacetate + H2O (R01364, EC 3.7.1.2). Catalysed by fumarylacetoacetase: FAH (129210531).
* Pyruvate <=> Phosphoenolpyruvate. ATP + Pyruvate <=> ADP + Phosphoenolpyruvate (R00200, EC 2.7.1.40). Catalysed by pyruvate kinase: PKM (129210720).
* Pyruvate <=> Acetyl-CoA. Pyruvate + CoA + NAD+ <=> Acetyl-CoA + CO2 + NADH + H+ (R00209, EC 1.2.1.104). Catalysed by pyruvate dehydrogenase E1 component subunit alpha: PDHA1 (129211371); pyruvate dehydrogenase E1 component subunit beta: PDHB (129211316); dihydrolipoyl dehydrogenase: DLD (129212818); pyruvate dehydrogenase E2 component (dihydrolipoyllysine-residue acetyltransferase): DLAT (129196144).
* Succinate semialdehyde <=> Succinate. Succinate semialdehyde + NAD+ + H2O <=> Succinate + NADH + H+ (R00713, EC 1.2.1.24). Catalysed by succinate-semialdehyde dehydrogenase: 129200339, ALDH5A1 (129202902).
* Oxaloacetate <=> Phosphoenolpyruvate. GTP + Oxaloacetate <=> GDP + Phosphoenolpyruvate + CO2 (R00431, EC 4.1.1.32). Catalysed by phosphoenolpyruvate carboxykinase (GTP): PCK1 (129214435).
* Oxaloacetate <=> Phosphoenolpyruvate. ITP + Oxaloacetate <=> IDP + Phosphoenolpyruvate + CO2 (R00726, EC 4.1.1.32). Catalysed by phosphoenolpyruvate carboxykinase (GTP): PCK1.
* L-Glutamate <=> 2-Oxoglutarate. L-Glutamate + NAD+ + H2O <=> 2-Oxoglutarate + Ammonia + NADH + H+ (R00243, EC 1.4.1.3). Catalysed by glutamate dehydrogenase (NAD(P)+): GLUD1.
* 2-Oxoglutarate <=> Succinyl-CoA. 2-Oxoglutarate + CoA + NAD+ <=> Succinyl-CoA + CO2 + NADH + H+ (R08549, EC 1.2.1.105). Catalysed by 2-oxoglutarate dehydrogenase E1 component: OGDH (129196781), OGDHL (129209001); dihydrolipoyl dehydrogenase: DLD; 2-oxoglutarate dehydrogenase E2 component (dihydrolipoamide succinyltransferase): DLST (129207437).
* L-Glutamate <=> 4-Aminobutanoate. L-Glutamate <=> 4-Aminobutanoate + CO2 (R00261, EC 4.1.1.15). Catalysed by glutamate decarboxylase: GAD2 (129203516), GAD1 (129208278).
* 4-Aminobutanoate <=> Succinate semialdehyde. 4-Aminobutanoate + 2-Oxoglutarate <=> Succinate semialdehyde + L-Glutamate (R01648, EC 2.6.1.19). Catalysed by 4-aminobutyrate aminotransferase / (S)-3-amino-2-methylpropionate transaminase: ABAT (129213149).
* L-Glutamate <=> L-Glutamyl-tRNA(Glu). tRNA(Glu) + L-Glutamate + ATP <=> L-Glutamyl-tRNA(Glu) + Diphosphate + AMP (R05578, EC 6.1.1.17). Catalysed by glutamyl-tRNA synthetase: EARS2 (129213169); bifunctional glutamyl/prolyl-tRNA synthetase: EPRS1 (129203920).
* Porphobilinogen <=> Hydroxymethylbilane. 4 Porphobilinogen + H2O <=> Hydroxymethylbilane + 4 Ammonia (R00084, EC 2.5.1.61). Catalysed by hydroxymethylbilane synthase: HMBS (129196076).
* Hydroxymethylbilane <=> Uroporphyrinogen III. Hydroxymethylbilane <=> Uroporphyrinogen III + H2O (R03165, EC 4.2.1.75). Catalysed by uroporphyrinogen-III synthase: UROS (129208585).
* Isocitrate <=> 2-Oxoglutarate. Isocitrate + NAD+ <=> 2-Oxoglutarate + CO2 + NADH + H+ (R00709, EC 1.1.1.41). Catalysed by isocitrate dehydrogenase (NAD+): IDH3G (129198956), IDH3B (129206175), IDH3A (129210508).
* D-Ribose 5-phosphate <=> 5-Phospho-alpha-D-ribose 1-diphosphate. ATP + D-Ribose 5-phosphate <=> AMP + 5-Phospho-alpha-D-ribose 1-diphosphate (R01049, EC 2.7.6.1). Catalysed by ribose-phosphate pyrophosphokinase: PRPS2 (129203199), PRPS1 (129211969).
* L-Pipecolate <=> (S)-2,3,4,5-Tetrahydropyridine-2-carboxylate. L-Pipecolate + Oxygen <=> (S)-2,3,4,5-Tetrahydropyridine-2-carboxylate + Hydrogen peroxide (R02204, EC 1.5.3.7). Catalysed by sarcosine oxidase / L-pipecolate oxidase: PIPOX (129215231).
* L-2-Aminoadipate 6-semialdehyde <=> L-2-Aminoadipate. L-2-Aminoadipate 6-semialdehyde + NAD+ + H2O <=> L-2-Aminoadipate + NADH + H+ (R03102, EC 1.2.1.31). Catalysed by aldehyde dehydrogenase family 7 member A1: ALDH7A1.
* L-2-Aminoadipate 6-semialdehyde <=> L-2-Aminoadipate. L-2-Aminoadipate 6-semialdehyde + NADP+ + H2O <=> L-2-Aminoadipate + NADPH + H+ (R03103, EC 1.2.1.31). Catalysed by aldehyde dehydrogenase family 7 member A1: ALDH7A1.
* L-Serine <=> 5,10-Methylenetetrahydromethanopterin. L-Serine + 5,6,7,8-Tetrahydromethanopterin <=> 5,10-Methylenetetrahydromethanopterin + Glycine + H2O (R09099, EC 2.1.2.1). Catalysed by glycine hydroxymethyltransferase: SHMT2, SHMT1.
* 2-Phospho-D-glycerate <=> 3-Phospho-D-glycerate (R01518, EC 5.4.2.11). Catalysed by 2,3-bisphosphoglycerate-dependent phosphoglycerate mutase: PGAM1 (129208643); bisphosphoglycerate/phosphoglycerate mutase: BPGM (129201876).
* alpha-D-Glucose 6-phosphate <=> beta-D-Fructose 6-phosphate (R02740, EC 5.3.1.9). Catalysed by glucose-6-phosphate isomerase: GPI.
* Homogentisate <=> 4-Maleylacetoacetate. Homogentisate + Oxygen <=> 4-Maleylacetoacetate (R02519, EC 1.13.11.5). Catalysed by homogentisate 1,2-dioxygenase: HGD (129201847).
* 4-Maleylacetoacetate <=> 4-Fumarylacetoacetate (R03181, EC 5.2.1.2). Catalysed by maleylacetoacetate isomerase: GSTZ1 (129206907).
* 3-Fumarylpyruvate <=> Fumarate + Pyruvate. 3-Fumarylpyruvate + H2O <=> Fumarate + Pyruvate (R01085, EC 3.7.1.5). Catalysed by acylpyruvate hydrolase: FAHD1 (129213515).
* Gentisate aldehyde <=> 2,5-Dihydroxybenzoate. 2,5-Dihydroxybenzoate + Hydrogen peroxide <=> Gentisate aldehyde + Oxygen + H2O (R02657, EC 1.2.3.1). Catalysed by aldehyde oxidase: 129207996.
* S-(Hydroxymethyl)glutathione <=> S-Formylglutathione. S-(Hydroxymethyl)glutathione + NAD+ <=> S-Formylglutathione + NADH + H+ (R06983, EC 1.1.1.284). Catalysed by S-(hydroxymethyl)glutathione dehydrogenase / alcohol dehydrogenase: 129205768.
* S-Formylglutathione <=> Formate. S-Formylglutathione + H2O <=> Formate + Glutathione (R00527, EC 3.1.2.12). Catalysed by S-formylglutathione hydrolase: ESD (129210655).
* 5-Methyltetrahydrofolate <=> 5,10-Methylenetetrahydrofolate. 5-Methyltetrahydrofolate + NADP+ <=> 5,10-Methylenetetrahydrofolate + NADPH + H+ (R01224, EC 1.5.1.53). Catalysed by methylenetetrahydrofolate reductase (NADPH): MTHFR (129215732).
* D-Gluconic acid <=> 6-Phospho-D-gluconate. ATP + D-Gluconic acid <=> ADP + 6-Phospho-D-gluconate (R01737, EC 2.7.1.12). Catalysed by gluconokinase: IDNK (129199403).
* Xanthine <=> Urate. Xanthine + NAD+ + H2O <=> Urate + NADH + H+ (R02103, EC 1.17.1.4). Catalysed by xanthine dehydrogenase/oxidase: XDH (129205237).
* Urate <=> 5-Hydroxyisourate. Urate + Oxygen + H2O <=> 5-Hydroxyisourate + Hydrogen peroxide (R02106, EC 1.7.3.3). Catalysed by urate oxidase: 129209402.
* Ammonia <=> L-Glutamine. ATP + L-Glutamate + Ammonia <=> ADP + Orthophosphate + L-Glutamine (R00253, EC 6.3.1.2). Catalysed by glutamine synthetase: GLUL (129209282), 129215584.
* 1,3,7-Trimethyluric acid <=> 3,6,8-Trimethylallantoin. 1,3,7-Trimethyluric acid + Oxygen + 2 H2O <=> 3,6,8-Trimethylallantoin + CO2 + Hydrogen peroxide (R07981, EC 1.7.3.3). Catalysed by urate oxidase: 129209402.
* 3'-Phosphoadenylyl sulfate <=> Adenylyl sulfate. 3'-Phosphoadenylyl sulfate + H2O <=> Adenylyl sulfate + Orthophosphate (R00508, EC 3.1.3.7). Catalysed by 3'(2'), 5'-bisphosphate nucleotidase: BPNT1 (129204341); Golgi-resident PAP phosphatase: BPNT2 (129202960).
* Sulfite <=> Sulfate. Sulfite + Oxygen + H2O <=> Sulfate + Hydrogen peroxide (R00533, EC 1.8.3.1). Catalysed by sulfite oxidase: SUOX (129198079).
* Hydrogen sulfide <=> S-Sulfanylglutathione. Hydrogen sulfide + Glutathione + Quinone <=> S-Sulfanylglutathione + Hydroquinone (R11929, EC 1.8.5.8). Catalysed by eukaryotic sulfide quinone oxidoreductase: SQOR (129210688).
* Thiosulfate <=> Sulfite. Thiosulfate + Cyanide ion <=> Sulfite + Thiocyanate (R01931, EC 2.8.1.1). Catalysed by thiosulfate/3-mercaptopyruvate sulfurtransferase: MPST (129201527), 129201528.
* Carbamoyl phosphate <=> Ammonia + CO2. 2 ATP + Ammonia + CO2 + H2O <=> 2 ADP + Orthophosphate + Carbamoyl phosphate (R00149, EC 6.3.4.16). Catalysed by carbamoyl-phosphate synthase (ammonia): CPS1 (129208040).
* D-Glucose 1-phosphate <=> UDP-glucose. UTP + D-Glucose 1-phosphate <=> Diphosphate + UDP-glucose (R00289, EC 2.7.7.9). Catalysed by UTP--glucose-1-phosphate uridylyltransferase: UGP2 (129204259).
* UDP-glucose <=> UDP-glucuronate. UDP-glucose + H2O + 2 NAD+ <=> UDP-glucuronate + 2 NADH + 2 H+ (R00286, EC 1.1.1.22). Catalysed by UDPglucose 6-dehydrogenase: UGDH (129205560).
* O-Phospho-L-serine <=> L-Serine. O-Phospho-L-serine + H2O <=> L-Serine + Orthophosphate (R00582, EC 3.1.3.3). Catalysed by phosphoserine phosphatase: PSPH (129215236).
* Ethanol <=> Acetaldehyde. Ethanol + NADP+ <=> Acetaldehyde + NADPH + H+ (R00746, EC 1.1.1.2). Catalysed by alcohol dehydrogenase (NADP+): AKR1A1 (129209518).
* Ethanol <=> Acetaldehyde. Ethanol + NAD+ <=> Acetaldehyde + NADH + H+ (R00754, EC 1.1.1.1). Catalysed by S-(hydroxymethyl)glutathione dehydrogenase / alcohol dehydrogenase: 129205768.
* D-Fructose <=> D-Fructose 1-phosphate. ATP + D-Fructose <=> ADP + D-Fructose 1-phosphate (R00866, EC 2.7.1.3). Catalysed by ketohexokinase: KHK (129204319).
* D-Fructose 1-phosphate <=> Glycerone phosphate. D-Fructose 1-phosphate <=> Glycerone phosphate + D-Glyceraldehyde (R02568, EC 4.1.2.13). Catalysed by fructose-bisphosphate aldolase, class I: ALDOA, ALDOB, ALDOC.
* alpha-D-Glucose <=> beta-D-Glucose (R01602, EC 5.1.3.3). Catalysed by aldose 1-epimerase: GALM (129204800).
* D-Glucono-1,5-lactone <=> D-Gluconic acid. D-Glucono-1,5-lactone + H2O <=> D-Gluconic acid (R01519, EC 3.1.1.17). Catalysed by gluconolactonase: 129201378.
* beta-D-Glucose <=> beta-D-Glucose 6-phosphate. ATP + beta-D-Glucose <=> ADP + beta-D-Glucose 6-phosphate (R01600, EC 2.7.1.1, 2.7.1.2). Catalysed by hexokinase: HK2 (129196622), HK1 (129208540), 129208990, HK3 (129212886); glucokinase: GCK (129200927).
* beta-D-Glucose <=> beta-D-Glucose 6-phosphate. beta-D-Glucose + ADP <=> beta-D-Glucose 6-phosphate + AMP (R09086, EC 2.7.1.147). Catalysed by ADP-dependent glucokinase: ADPGK (129210491).
* alpha-D-Glucose <=> alpha-D-Glucose 6-phosphate. ATP + alpha-D-Glucose <=> ADP + alpha-D-Glucose 6-phosphate (R01786, EC 2.7.1.1, 2.7.1.2). Catalysed by hexokinase: HK2, HK1, 129208990, HK3; glucokinase: GCK.
* alpha-D-Glucose <=> alpha-D-Glucose 6-phosphate. alpha-D-Glucose + ADP <=> alpha-D-Glucose 6-phosphate + AMP (R09085, EC 2.7.1.147). Catalysed by ADP-dependent glucokinase: ADPGK.
* D-Glucose 1-phosphate <=> alpha-D-Glucose 6-phosphate (R00959, EC 5.4.2.2). Catalysed by phosphoglucomutase: PGM1 (129209524); phosphoglucomutase / phosphopentomutase: PGM2 (129205622).
* Butanoyl-CoA <=> Crotonoyl-CoA. Butanoyl-CoA + FAD <=> FADH2 + Crotonoyl-CoA (R01175, EC 1.3.8.1). Catalysed by butyryl-CoA dehydrogenase: ACADS (129213865).
* Benzoyl phosphate <=> Benzoate. Benzoyl phosphate + H2O <=> Benzoate + Orthophosphate (R01421, EC 3.6.1.7). Catalysed by acylphosphatase: ACYP1 (129206809).
* Pyridoxal <=> 4-Pyridoxate. Pyridoxal + Oxygen + H2O <=> 4-Pyridoxate + Hydrogen peroxide (R01709, EC 1.2.3.1). Catalysed by aldehyde oxidase: 129207996.
* (S)-Lactate <=> Pyruvate. (S)-Lactate + NAD+ <=> Pyruvate + NADH + H+ (R00703, EC 1.1.1.27). Catalysed by L-lactate dehydrogenase: LDHA (129207111), LDHB (129214993).
* epsilon-Caprolactone <=> 6-Hydroxyhexanoic acid. epsilon-Caprolactone + H2O <=> 6-Hydroxyhexanoic acid (R03751, EC 3.1.1.17). Catalysed by gluconolactonase: 129201378.
* 6-Hydroxyhexanoic acid <=> Adipate semialdehyde. 6-Hydroxyhexanoic acid + NADP+ <=> Adipate semialdehyde + NADPH + H+ (R05231, EC 1.1.1.2). Catalysed by alcohol dehydrogenase (NADP+): AKR1A1.
* 3-Hydroxy-3-(4-methylpent-3-en-1-yl)glutaryl-CoA <=> 7-Methyl-3-oxo-6-octenoyl-CoA. 3-Hydroxy-3-(4-methylpent-3-en-1-yl)glutaryl-CoA <=> 7-Methyl-3-oxo-6-octenoyl-CoA + Acetate (R08090, EC 4.1.3.4). Catalysed by hydroxymethylglutaryl-CoA lyase: HMGCLL1 (129203971).
* 3-Hydroxy-5-methylhex-4-enoyl-CoA <=> 5-Methyl-3-oxo-4-hexenoyl-CoA. 3-Hydroxy-5-methylhex-4-enoyl-CoA + NAD+ <=> 5-Methyl-3-oxo-4-hexenoyl-CoA + NADH + H+ (R08094, EC 1.1.1.35). Catalysed by 3-hydroxyacyl-CoA dehydrogenase: HADH.
* O-Phospho-L-serine <=> 3-Phosphonooxypyruvate. O-Phospho-L-serine + 2-Oxoglutarate <=> 3-Phosphonooxypyruvate + L-Glutamate (R04173, EC 2.6.1.52). Catalysed by phosphoserine aminotransferase: PSAT1 (129199719).
* trans-3-Chloro-2-propene-1-ol <=> trans-3-Chloroallyl aldehyde. trans-3-Chloro-2-propene-1-ol + NAD+ <=> trans-3-Chloroallyl aldehyde + NADH + H+ (R05233, EC 1.1.1.1). Catalysed by S-(hydroxymethyl)glutathione dehydrogenase / alcohol dehydrogenase: 129205768.
* cis-3-Chloro-2-propene-1-ol <=> cis-3-Chloroallyl aldehyde. cis-3-Chloro-2-propene-1-ol + NAD+ <=> cis-3-Chloroallyl aldehyde + NADH + H+ (R05234, EC 1.1.1.1). Catalysed by S-(hydroxymethyl)glutathione dehydrogenase / alcohol dehydrogenase: 129205768.
* 1-Hydroxymethylnaphthalene <=> 1-Naphthaldehyde. 1-Hydroxymethylnaphthalene + NAD+ <=> 1-Naphthaldehyde + NADH + H+ (R06917, EC 1.1.1.1). Catalysed by S-(hydroxymethyl)glutathione dehydrogenase / alcohol dehydrogenase: 129205768.
* (2-Naphthyl)methanol <=> 2-Naphthaldehyde. (2-Naphthyl)methanol + NAD+ <=> 2-Naphthaldehyde + NADH + H+ (R06927, EC 1.1.1.1). Catalysed by S-(hydroxymethyl)glutathione dehydrogenase / alcohol dehydrogenase: 129205768.

Other genes on the map
* AMACR (129199261): alpha-methylacyl-CoA racemase [K01796; EC 5.1.99.4]

The pathway described above: Microbial metabolism in diverse environments - Grus americana (Whooping crane)
KEGG pathway game01120
Class: Pathway map

Modules complete in this genome
* Pentose phosphate pathway, oxidative phase, glucose-6P => ribulose-5P (M00006)
* Pentose phosphate pathway, non-oxidative phase, fructose-6P => ribose-5P (M00007)
